Cardiolipin Biosynthesis CL(16:1(9Z)/18:0/22:6(4Z,7Z,10Z,13Z,16Z,19Z)/18:1(9Z)) (SMP0640846)

Organism: Rattus norvegicus
Category: Metabolite Pathway / Metabolic
Propagated by homology from SMP0209999

Description:
Cardiolipin (CL) is an important component of the inner mitochondrial membrane where it constitutes about 20% of the total lipid composition. It is essential for the optimal function of numerous enzymes that are involved in mitochondrial energy metabolism (Wikipedia). Cardiolipin biosynthesis occurs mainly in the mitochondria, but there also exists an alternative synthesis route for CDP-diacylglycerol that takes place in the endoplasmic reticulum. This second route may supplement this pathway. All membrane-localized enzymes are coloured dark green in the image. First, dihydroxyacetone phosphate (or glycerone phosphate) from glycolysis is used by the cytosolic enzyme glycerol-3-phosphate dehydrogenase [NAD(+)] to synthesize sn-glycerol 3-phosphate. Second, the mitochondrial outer membrane enzyme glycerol-3-phosphate acyltransferase esterifies an acyl-group to the sn-1 position of sn-glycerol 3-phosphate to form 1-acyl-sn-glycerol 3-phosphate (lysophosphatidic acid or LPA). Third, the enzyme 1-acyl-sn-glycerol-3-phosphate acyltransferase converts LPA into phosphatidic acid (PA or 1,2-diacyl-sn-glycerol 3-phosphate) by esterifying an acyl-group to the sn-2 position of the glycerol backbone. PA is then transferred to the inner mitochondrial membrane to continue cardiolipin synthesis. Fourth, magnesium-dependent phosphatidate cytidylyltransferase catalyzes the conversion of PA into CDP-diacylglycerol. Fifth, CDP-diacylglycerol--glycerol-3-phosphate 3-phosphatidyltransferase synthesizes phosphatidylglycerophosphate (PGP). Sixth, phosphatidylglycerophosphatase and protein-tyrosine phosphatase dephosphorylates PGP to form phosphatidylglycerol (PG). Last, cardiolipin synthase catalyzes the synthesis of cardiolipin by transferring a phosphatidyl group from a second CDP-diacylglycerol to PG. It requires a divalent metal cation cofactor.

References:
PMID 15057822, PMID 22673903, PMID 15489334, PMID 15632090